Phosphatidylethanolamine Biosynthesis PE(24:1(15Z)/18:4(6Z,9Z,12Z,15Z)) (SMP0015878, PW016750)

Organism: Homo sapiens
Category: Metabolite Pathway / Metabolic

Summary
Phosphatidylethanolamines (PE) are a class of phospholipids that incorporate a phosphoric acid headgroup into a diacylglycerol backbone. They are the second most abundant phospholipid in eukaryotic cell membranes, and contrary to phosphatidylcholine, it is concentrated with phosphatidylserine in the cell membrane's inner leaflet. In Homo sapiens, there exist two phosphatidylethanolamine biosynthesis pathways. In the visualization, all enzymes that are dark green in colour are membrane-localized. The first pathway synthesizes phosphatidylethanolamine from ethanolamine via the Kennedy pathway. First, the cytosol-localized enzyme choline/ethanolamine kinase catalyzes the conversion of choline into phosphocholine. Second, choline-phosphate cytidylyltransferase, localized to the endoplasmic reticulum membrane, catalyzes the conversion of phosphocholine to CDP-choline. Last, choline/ethanolaminephosphotransferase catalyzes phosphatidylcholine biosynthesis from CDP-choline. It requires either magnesium or manganese ions as cofactors. Phosphatidylethanolamine is also synthesized from phosphatidylserine at the mitochondrial inner membrane by phosphatidylserine decarboxylase. Phosphatidylserine, itself, is synthesized using a base-exchange reaction with phosphatidylcholine. This reaction is catalyzed by phosphatidylserine synthase which is located in the endoplasmic reticulum membrane.

Reactions and transport
1. L-Serine + PC(24:1(15Z)/18:4(6Z,9Z,12Z,15Z)) => PS(24:1(15Z)/18:4(6Z,9Z,12Z,15Z)) + Choline; catalyst: Phosphatidylserine synthase 1 (PTDSS1); EC 2.7.8.-
2. PS(24:1(15Z)/18:4(6Z,9Z,12Z,15Z)) => Carbon dioxide + PE(24:1(15Z)/18:4(6Z,9Z,12Z,15Z)); catalyst: Phosphatidylserine decarboxylase proenzyme (PISD)
3. Ethanolamine + Adenosine triphosphate => Adenosine diphosphate + Hydrogen Ion + O-Phosphoethanolamine; catalyst: Choline kinase alpha (CHKA); EC 2.7.1.82
4. Cytidine triphosphate + O-Phosphoethanolamine => CDP-Ethanolamine + Pyrophosphate; catalyst: Ethanolamine-phosphate cytidylyltransferase (PCYT2); EC 2.7.7.14
5. DG(24:1(15Z)/18:4(6Z,9Z,12Z,15Z)/0:0) + CDP-Ethanolamine => Cytidine monophosphate + PE(24:1(15Z)/18:4(6Z,9Z,12Z,15Z)); catalyst: Choline/ethanolaminephosphotransferase 1 (CEPT1)

Linked pathways
Phosphatidylcholine Biosynthesis via PC(24:1(15Z)/18:4(6Z,9Z,12Z,15Z))

Proteins
Phosphatidylserine synthase 1 (PTDSS1, P48651); Phosphatidylserine decarboxylase proenzyme (PISD, Q9UG56); Ethanolamine-phosphate cytidylyltransferase (PCYT2, Q99447); Choline/ethanolaminephosphotransferase 1 (CEPT1, Q9Y6K0); Choline kinase alpha (CHKA, P35790)

Metabolites
Adenosine diphosphate; Adenosine triphosphate; CDP-Ethanolamine; Carbon dioxide; Choline; Cytidine monophosphate; Cytidine triphosphate; DG(24:1(15Z)/18:4(6Z,9Z,12Z,15Z)/0:0); Ethanolamine; Hydrogen Ion; L-Serine; O-Phosphoethanolamine; PC(24:1(15Z)/18:4(6Z,9Z,12Z,15Z)); PE(24:1(15Z)/18:4(6Z,9Z,12Z,15Z)); PS(24:1(15Z)/18:4(6Z,9Z,12Z,15Z)); Pyrophosphate

References
PMID 22791820, PMID 10893425, PMID 19915674, PMID 1618328, PMID 16554811, PMID 15489334, PMID 9083101, PMID 14702039